# Phospholipid Biosynthesis CL(14:0/15:0cycw5/17:0cycw7/14:0) (SMP0603239)

Organism: Escherichia coli S88
Category: Metabolite Pathway / Metabolic

## Summary
Phospholipids are membrane components in E. coli. The major phospholipids of E. coli are phosphatidylethanolamine, phosphatidylglycerol, and cardiolipin. All phospholipids contain sn-glycerol-3-phosphate esterified with fatty acids at the sn-1 and sn-2 positions. The reaction starts from a glycerone phosphate (dihydroxyacetone phosphate) produced in glycolysis. The glycerone phosphate is transformed into an sn-glycerol 3-phosphate (glycerol 3 phosphate) by NADPH-driven glycerol-3-phosphate dehydrogenase. sn-Glycerol 3-phosphate is transformed to a 1-acyl-sn-glycerol 3-phosphate (lysophosphatidic acid). This can be achieved by an sn-glycerol-3-phosphate acyltransferase that interacts either with a long-chain acyl-CoA or with an acyl-[acp]. The 1-acyl-sn-glycerol 3-phosphate is transformed into a 1,2-diacyl-sn-glycerol 3-phosphate (phosphatidic acid) through a 1-acylglycerol-3-phosphate O-acyltransferase. This compound is then converted into a CPD-diacylglycerol through a CTP phosphatidate cytididyltransferase. CPD-diacylglycerol can be transformed either into an L-1-phosphatidylserine or an L-1-phosphatidylglycerol-phosphate through a phosphatidylserine synthase or a phosphatidylglycerophosphate synthase, respectively. The L-1-phosphatidylserine transforms into L-1-phosphatidylethanolamine through a phosphatidylserine decarboxylase. On the other hand, L-1-phosphatidylglycerol-phosphate gets transformed into an L-1-phosphatidyl-glycerol through a phosphatidylglycerophosphatase. These 2 products combine to produce a cardiolipin and an ethanolamine. The L-1 phosphatidyl-glycerol can also interact with cardiolipin synthase resulting in a glycerol and a cardiolipin.

## References
PMID 8041620, PMID 9278503, PMID 16738553, PMID 10074094, PMID 6251087, PMID 6997313, PMID 1557036, PMID 2995358, PMID 2002065, PMID 9205837, PMID 3042771, PMID 7610040, PMID 3003065, PMID 8195097, PMID 9097040, PMID 2846511, PMID 8940025